# Cardiolipin Biosynthesis CL(13:0/19:0/20:0/21:0) (SMP0622854)

Organism: Rattus norvegicus
Category: Metabolite Pathway / Metabolic
Propagated by homology from SMP0195730

## Description
Cardiolipin (CL) is an important component of the inner mitochondrial membrane where it constitutes about 20% of the total lipid composition. It is essential for the optimal function of numerous enzymes that are involved in mitochondrial energy metabolism (Wikipedia). Cardiolipin biosynthesis occurs mainly in the mitochondria, but there also exists an alternative synthesis route for CDP-diacylglycerol that takes place in the endoplasmic reticulum. This second route may supplement this pathway. All membrane-localized enzymes are coloured dark green in the image. First, dihydroxyacetone phosphate (or glycerone phosphate) from glycolysis is used by the cytosolic enzyme glycerol-3-phosphate dehydrogenase [NAD(+)] to synthesize sn-glycerol 3-phosphate. Second, the mitochondrial outer membrane enzyme glycerol-3-phosphate acyltransferase esterifies an acyl-group to the sn-1 position of sn-glycerol 3-phosphate to form 1-acyl-sn-glycerol 3-phosphate (lysophosphatidic acid or LPA). Third, the enzyme 1-acyl-sn-glycerol-3-phosphate acyltransferase converts LPA into phosphatidic acid (PA or 1,2-diacyl-sn-glycerol 3-phosphate) by esterifying an acyl-group to the sn-2 position of the glycerol backbone. PA is then transferred to the inner mitochondrial membrane to continue cardiolipin synthesis. Fourth, magnesium-dependent phosphatidate cytidylyltransferase catalyzes the conversion of PA into CDP-diacylglycerol. Fifth, CDP-diacylglycerol--glycerol-3-phosphate 3-phosphatidyltransferase synthesizes phosphatidylglycerophosphate (PGP). Sixth, phosphatidylglycerophosphatase and protein-tyrosine phosphatase dephosphorylates PGP to form phosphatidylglycerol (PG). Last, cardiolipin synthase catalyzes the synthesis of cardiolipin by transferring a phosphatidyl group from a second CDP-diacylglycerol to PG. It requires a divalent metal cation cofactor.

## References
PMID 15057822, PMID 22673903, PMID 15489334, PMID 15632090